One subsystem of AGORA2 Acinetobacter baumannii AB TG27343, a genome-scale metabolic model of Acinetobacter baumannii AB TG27343, version 2.01: 9 reactions and 17 genes.

1. Carbamoyl-Phosphate Synthase (Glutamine-Hydrolysing), EC 6.3.5.5
   2 ATP + L-glutamine + H2O + Bicarbonate -> 2 ADP + Carbamoyl phosphate + L-glutamate + 2 H+ + phosphate  (cytosol)
   Genes: 1221288.3.2123_4.peg or 1221288.3.2124_1.peg

2. aspartate carbamoyltransferase, EC 2.1.3.2
   L-aspartate + Carbamoyl phosphate -> N-Carbamoyl-L-aspartate + H+ + phosphate  (cytosol)
   Genes: 1221288.3.281_5.peg

3. Dihydroorotase, EC 3.5.2.3
   (S)-dihydroorotate + H2O <-> N-Carbamoyl-L-aspartate + H+  (cytosol)
   Genes: 1221288.3.282_6.peg or 1221288.3.3439_6.peg

4. CTP Synthase (Glutamine), EC 6.3.4.2
   ATP + L-glutamine + H2O + UTP -> ADP + CTP + L-glutamate + 2 H+ + phosphate  (cytosol)
   Genes: 1221288.3.2098_19.peg

5. dihydoorotic acid dehydrogenase (quinone8), EC 1.3.5.2
   (S)-dihydroorotate + Ubiquinone-8 -> Orotate + Ubiquinol-8  (cytosol)
   Genes: 1221288.3.381_7.peg

6. Orotidine-5-phosphate pyrophosphate phosphoribosyltransferase, EC 2.4.2.10
   Orotate + 5-Phospho-alpha-D-ribose 1-diphosphate -> Orotidine 5-phosphate + Diphosphate  (cytosol)
   Genes: 1221288.3.2232_13.peg

7. Orotidine-5-Phosphate Decarboxylase, EC 4.1.1.23
   H+ + Orotidine 5-phosphate -> CO2 + UMP  (cytosol)
   Genes: 1221288.3.646_14.peg

8. dihydroorotic acid (menaquinone-8), EC 1.3.5.2
   (S)-dihydroorotate + Menaquinone 8 -> Menaquinol 8 + Orotate  (cytosol)
   Genes: 1221288.3.381_7.peg

9. yUMP synthetase, EC 4.2.1.70
   alpha-D-Ribose 5-phosphate + uracil <-> H2O + Pseudouridine 5-phosphate  (cytosol)
   Genes: (B785_RS0112660 and (B785_RS0117235 or B785_RS0100600)) or (B785_RS0116295 and unknown gene and (B785_RS0100515 or B785_RS0119965) and unknown gene and B785_RS0116155 and B785_RS0117350)

Subsystem: Pyrimidine synthesis